One subsystem of 121114_Recon2betaRecon (opencobra/cobratoolbox), a genome-scale metabolic model of Homo sapiens: 78 reactions and 12 genes.

1. acgagbside hs intracellular transport
   alpha GalNAc globoside [cytosol] <=> alpha GalNAc globoside [Golgi apparatus]
   Evidence: PMID 15907394
   Note: unknown mechanism for transport - however must get to other intracellular compartments (e.g. lysosome for degradation) NJ

2. blood group intracellular transport
   Type IIIA glycolipid [Golgi apparatus] <=> Type IIIA glycolipid [cytosol]
   Note: unknown mechanism, however these blood groups need to make it to the extracellular surface of cells NJ

3. blood group intracellular transport
   Type IIIAb [Golgi apparatus] <=> Type IIIAb [cytosol]
   Note: unknown mechanism, however these blood groups need to make it to the extracellular surface of cells NJ

4. N-acetyl-galactosamine intracellular transport
   N-acetyl-D-galactosamine [Golgi apparatus] <=> N-acetyl-D-galactosamine [cytosol]
   Note: unknown mechanism - may be vesicular NJ

5. acgbgbside hs intracellular transport
   beta GalNAc globoside [cytosol] <=> beta GalNAc globoside [Golgi apparatus]
   Evidence: PMID 15907394
   Note: unknown mechanism for transport - however must get to other intracellular compartments (e.g. lysosome for degradation) NJ

6. acn13acngalgbside hs intracellular transport
   sialyl (1,3) sialyl (2,6) galactosylgloboside [cytosol] <=> sialyl (1,3) sialyl (2,6) galactosylgloboside [Golgi apparatus]
   Evidence: PMID 8206147
   Note: unknown mechanism for transport - intracellular transport occurs, most details are unknown - see for example Varki glycobiology text or numerous reviews (PMID: 8206147) NJ

7. acn23acngalgbside intracellular transport
   sialyl (2,3) sialyl (2,6) galactosylgloboside [cytosol] <=> sialyl (2,3) sialyl (2,6) galactosylgloboside [Golgi apparatus]
   Evidence: PMID 8206147
   Note: unknown mechanism for transport - intracellular transport occurs, most details are unknown - see for example Varki glycobiology text or numerous reviews (PMID: 8206147) NJ

8. blood group intracellular transport
   3',8'-LD1 [Golgi apparatus] <=> 3',8'-LD1 [cytosol]
   Note: unknown mechanism, however these blood groups need to make it to the extracellular surface of cells NJ

9. acnacngalgbside hs intracellular transport
   disialyl galactosylgloboside [cytosol] <=> disialyl galactosylgloboside [Golgi apparatus]
   Evidence: PMID 8206147
   Note: unknown mechanism for transport - intracellular transport occurs, most details are unknown - see for example Varki glycobiology text or numerous reviews (PMID: 8206147) NJ

10. blood group intracellular transport
   VI3NeuAc-nLc6Cer [Golgi apparatus] <=> VI3NeuAc-nLc6Cer [cytosol]
   Note: unknown mechanism, however these blood groups need to make it to the extracellular surface of cells NJ

11. acetate transport, Golgi apparatus
   acetate [cytosol] <=> acetate [Golgi apparatus]
   Evidence: PMID 15755952

12. ceramide transport protein
   N-acylsphingosine [cytosol] <=> N-acylsphingosine [Golgi apparatus]
   Genes: CERT1
   Evidence: PMID 12803919, 14685229, 15596449, 15907394
   Note: non-vesicular intracellular transport of ceramide

13. ceramide transport protein
   D-glucosyl-N-acylsphingosine [cytosol] <=> D-glucosyl-N-acylsphingosine [Golgi apparatus]
   Genes: CERT1
   Evidence: PMID 12803919, 14685229, 15596449, 15907394
   Note: non-vesicular intracellular transport of glucocerebroside

14. choline phosphate intracellular transport
   choline phosphate(1-) [cytosol] <=> choline phosphate(1-) [Golgi apparatus]
   Note: unknown mechanism for transport - no strong evidence to indicate further lysosomal or golgi metabolism NJ

15. choline intracellular transport
   choline [Golgi apparatus] <=> Choline [cytosol]
   Note: unknown mechanism NJ

16. cholesterol efflux (ATP depedent), golgi
   H2O [cytosol] + ATP(4-) [cytosol] + cholesterol [Golgi apparatus] => ADP [cytosol] + proton [cytosol] + hydrogenphosphate [cytosol] + cholesterol [cytosol]
   Genes: ABCA1
   Evidence: PMID 10655069, 12600718

17. CMP-Sia Golgi transport via CMP antiport
   CMP(2-) [Golgi apparatus] + CMP-N-acetyl-beta-neuraminate(2-) [cytosol] <=> CMP [cytosol] + CMP-N-acetyl-beta-neuraminate(2-) [Golgi apparatus]
   Genes: SLC35A1
   Evidence: PMID 12759756, 9010752, 9644260

18. CO2 Golgi transport
   CO2 [cytosol] <=> carbon dioxide [Golgi apparatus]

19. CoA transport in Golgi via diffusion
   Coenzyme A [cytosol] <=> coenzyme A(4-) [Golgi apparatus]

20. digalsgalside hs intracellular transport
   Digalactosylceramidesulfate [cytosol] <=> Digalactosylceramidesulfate [Golgi apparatus]
   Evidence: PMID 8206147
   Note: unknown mechanism for transport - intracellular transport occurs, most details are unknown - see for example Varki glycobiology text or numerous reviews (PMID: 8206147) NJ

21. digalside hs intracellular transport
   Digalactosylceramide [cytosol] <=> Digalactosylceramide [Golgi apparatus]
   Note: unknown mechanism for transport - however must get to other intracellular compartments (e.g. lysosome for degradation) NJ

22. F1alpha transport (from golgi to lysosome)
   F1alpha [Golgi apparatus] <=> F1alpha [lysosome]

23. blood group intracellular transport
   III3Fuc-nLc6Cer [Golgi apparatus] <=> III3Fuc-nLc6Cer [cytosol]
   Note: unknown mechanism, however these blood groups need to make it to the extracellular surface of cells NJ

24. blood group intracellular transport
   Lea glycolipid [Golgi apparatus] <=> Lea glycolipid [cytosol]
   Note: unknown mechanism, however these blood groups need to make it to the extracellular surface of cells NJ

25. blood group intracellular transport
   (Gal)2 (GalNAc)1 (Glc)1 (GlcNAc)1 (LFuc)2 (Cer)1 [Golgi apparatus] <=> (Gal)2 (GalNAc)1 (Glc)1 (GlcNAc)1 (LFuc)2 (Cer)1 [cytosol]
   Note: unknown mechanism, however these blood groups need to make it to the extracellular surface of cells NJ

26. blood group intracellular transport
   IV3-a-NeuAc,III3-a-Fuc-nLc4Cer [Golgi apparatus] <=> IV3-a-NeuAc,III3-a-Fuc-nLc4Cer [cytosol]
   Note: unknown mechanism, however these blood groups need to make it to the extracellular surface of cells NJ

27. blood group intracellular transport
   IV3-a-Neu5Ac,III4-a-Fuc-Lc4Cer [Golgi apparatus] <=> IV3-a-Neu5Ac,III4-a-Fuc-Lc4Cer [cytosol]
   Note: unknown mechanism, however these blood groups need to make it to the extracellular surface of cells NJ

28. blood group intracellular transport
   Ley glycolipid [Golgi apparatus] <=> Ley glycolipid [cytosol]
   Note: unknown mechanism, however these blood groups need to make it to the extracellular surface of cells NJ

29. blood group intracellular transport
   V3Fuc,III3Fuc-nLc6Cer [Golgi apparatus] <=> V3Fuc,III3Fuc-nLc6Cer [cytosol]
   Note: unknown mechanism, however these blood groups need to make it to the extracellular surface of cells NJ

30. blood group intracellular transport
   (Gal)4 (Glc)1 (GlcNAc)3 (LFuc)3 (Cer)1 [Golgi apparatus] <=> (Gal)4 (Glc)1 (GlcNAc)3 (LFuc)3 (Cer)1 [cytosol]
   Note: unknown mechanism, however these blood groups need to make it to the extracellular surface of cells NJ

31. blood group intracellular transport
   (Gal)3 (Glc)1 (GlcNAc)2 (LFuc)3 (Cer)1 [Golgi apparatus] <=> (Gal)3 (Glc)1 (GlcNAc)2 (LFuc)3 (Cer)1 [cytosol]
   Note: unknown mechanism, however these blood groups need to make it to the extracellular surface of cells NJ

32. blood group intracellular transport
   Leb glycolipid [Golgi apparatus] <=> Leb glycolipid [cytosol]
   Note: unknown mechanism, however these blood groups need to make it to the extracellular surface of cells NJ

33. blood group intracellular transport
   Lacto-N-fucopentaosyl III ceramide [Golgi apparatus] <=> Lacto-N-fucopentaosyl III ceramide [cytosol]
   Note: unknown mechanism, however these blood groups need to make it to the extracellular surface of cells NJ

34. blood group intracellular transport
   (Gal)3 (Glc)1 (GlcNAc)1 (LFuc)2 (Cer)1 [Golgi apparatus] <=> (Gal)3 (Glc)1 (GlcNAc)1 (LFuc)2 (Cer)1 [cytosol]
   Note: unknown mechanism, however these blood groups need to make it to the extracellular surface of cells NJ

35. fucgalgbside hs intracellular transport
   fucosyl galactosylgloboside [cytosol] <=> fucosyl galactosylgloboside [Golgi apparatus]
   Evidence: PMID 8206147
   Note: unknown mechanism for transport - intracellular transport occurs, most details are unknown - see for example Varki glycobiology text or numerous reviews (PMID: 8206147) NJ

36. galacglcgalgbside hs intracellular transport
   Gal-GlcNAc-Gal globoside [cytosol] <=> Gal-GlcNAc-Gal globoside [Golgi apparatus]
   Evidence: PMID 8206147
   Note: unknown mechanism for transport - intracellular transport occurs, most details are unknown - see for example Varki glycobiology text or numerous reviews (PMID: 8206147) NJ

37. blood group intracellular transport
   (Gal)3 (Glc)1 (GlcNAc)1 (LFuc)1 (Cer)1 [Golgi apparatus] <=> (Gal)3 (Glc)1 (GlcNAc)1 (LFuc)1 (Cer)1 [cytosol]
   Note: unknown mechanism, however these blood groups need to make it to the extracellular surface of cells NJ

38. blood group intracellular transport
   (Gal)4 (Glc)1 (GlcNAc)2 (LFuc)1 (Cer)1 [Golgi apparatus] <=> (Gal)4 (Glc)1 (GlcNAc)2 (LFuc)1 (Cer)1 [cytosol]
   Note: unknown mechanism, however these blood groups need to make it to the extracellular surface of cells NJ

39. blood group intracellular transport
   (Gal)6 (Glc)1 (GlcNAc)3 (LFuc)2 (Cer)1 [Golgi apparatus] <=> (Gal)6 (Glc)1 (GlcNAc)3 (LFuc)2 (Cer)1 [cytosol]
   Note: unknown mechanism, however these blood groups need to make it to the extracellular surface of cells NJ

40. galgalgalthcrm hs intracellular transport
   Gal-Gal-Gal-Gal-Gal-Glc-Cer [cytosol] <=> Gal-Gal-Gal-Gal-Gal-Glc-Cer [Golgi apparatus]
   Evidence: PMID 8206147
   Note: unknown mechanism for transport - intracellular transport occurs, most details are unknown - see for example Varki glycobiology text or numerous reviews (PMID: 8206147) NJ

41. galgluside hs intracellular transport
   galactosyl glucosyl ceramide [cytosol] <=> galactosyl glucosyl ceramide [Golgi apparatus]
   Note: unknown mechanism for transport - however must get to other intracellular compartments (e.g. lysosome for degradation) NJ

42. galactocerebroside intracellular transport
   D-galactosyl-N-acylsphingosine [cytosol] <=> D-galactosyl-N-acylsphingosine [Golgi apparatus]
   Note: unknown mechanism for transport - not known if it is energy dependent or not, recycling and IC transport is important to get it to other areas of the cell NJ

43. gd1b2 hs intracellular transport
   GD1beta [cytosol] <=> GD1beta [Golgi apparatus]
   Evidence: PMID 8206147
   Note: unknown mechanism for transport - intracellular transport occurs, most details are unknown - see for example Varki glycobiology text or numerous reviews (PMID: 8206147) NJ

44. gd1c hs  intracellular transport
   GD1c [cytosol] <=> GD1c [Golgi apparatus]
   Evidence: PMID 8206147
   Note: unknown mechanism for transport - intracellular transport occurs, most details are unknown - see for example Varki glycobiology text or numerous reviews (PMID: 8206147) NJ

45. GDP intracellular transport
   GDP [cytosol] <=> GDP(3-) [Golgi apparatus]
   Note: unknown mechanism for transport - likely translocated, unknown transporter/mechanism though NJ

46. glucose transport, Golgi apparatus
   D-glucose [cytosol] <=> D-glucose [Golgi apparatus]
   Genes: SLC2A1
   Evidence: PMID 15384581

47. gp1calpha hs intracellular transport
   GP1c alpha [cytosol] <=> GP1c alpha [Golgi apparatus]
   Evidence: PMID 8206147
   Note: unknown mechanism for transport - intracellular transport occurs, most details are unknown - see for example Varki glycobiology text or numerous reviews (PMID: 8206147) NJ

48. gp1c hs intracellular transport
   GP1c [cytosol] <=> GP1c [Golgi apparatus]
   Evidence: PMID 8206147
   Note: unknown mechanism for transport - intracellular transport occurs, most details are unknown - see for example Varki glycobiology text or numerous reviews (PMID: 8206147) NJ

49. gq1balpha hs intracellular transport
   GQ1balpha [cytosol] <=> GQ1balpha [Golgi apparatus]
   Evidence: PMID 8206147
   Note: unknown mechanism for transport - intracellular transport occurs, most details are unknown - see for example Varki glycobiology text or numerous reviews (PMID: 8206147) NJ

50. gq1b hs intracellular transport
   GQ1b [cytosol] <=> GQ1b [Golgi apparatus]
   Evidence: PMID 8206147
   Note: unknown mechanism for transport - intracellular transport occurs, most details are unknown - see for example Varki glycobiology text or numerous reviews (PMID: 8206147) NJ

51. gt1a hs intracellular transport
   GT1a [cytosol] <=> GT1a [Golgi apparatus]
   Evidence: PMID 8206147
   Note: unknown mechanism for transport - intracellular transport occurs, most details are unknown - see for example Varki glycobiology text or numerous reviews (PMID: 8206147) NJ

52. H2O transport, Golgi apparatus
   H2O [cytosol] <=> water [Golgi apparatus]

53. proton diffusion (Golgi)
   proton [Golgi apparatus] <=> proton [cytosol]

54. potassium transport  via proton antiport
   proton [Golgi apparatus] + potassium [cytosol] <=> proton [cytosol] + potassium(1+) [Golgi apparatus]
   Genes: (SLC9A7) or (SLC9A8)
   Evidence: PMID 11279194, 15522866

55. mannose efflux from Golgi apparatus
   D-mannose [Golgi apparatus] => D-Mannose [cytosol]

56. sodium proton antiporter (H:NA is 1:1)
   Sodium [cytosol] + proton [Golgi apparatus] <=> proton [cytosol] + sodium(1+) [Golgi apparatus]
   Genes: (SLC9A7) or (SLC9A8)
   Evidence: PMID 11279194, 15522866

57. oagd3 hs intracellular transport
   9-O-Acetylated GD3 [cytosol] <=> 9-O-Acetylated GD3 [Golgi apparatus]
   Evidence: PMID 8206147
   Note: unknown mechanism for transport - intracellular transport occurs, most details are unknown - see for example Varki glycobiology text or numerous reviews (PMID: 8206147) NJ

58. oagt3 hs intracellular transport
   9-O-Acetylated GT3 [cytosol] <=> 9-O-Acetylated GT3 [Golgi apparatus]
   Evidence: PMID 8206147
   Note: unknown mechanism for transport - intracellular transport occurs, most details are unknown - see for example Varki glycobiology text or numerous reviews (PMID: 8206147) NJ

59. phosphatidate scramblase
   phosphatidate(2-) [cytosol] <=> phosphatidate(2-) [Golgi apparatus]
   Evidence: PMID 10856717

60. 3'-Phosphoadenylyl sufate Golgi transport
   (2R,3S,4R,5R)-5-(6-amino-9H-purin-9-yl)-4-hydroxy-2-({[(sulfonatooxy)phosphinato]oxy}methyl)oxolan-3-yl phosphate [cytosol] <=> (2R,3S,4R,5R)-5-(6-amino-9H-purin-9-yl)-4-hydroxy-2-({[(sulfonatooxy)phosphinato]oxy}methyl)oxolan-3-yl phosphate [Golgi apparatus]
   Genes: SLC35B2
   Evidence: PMID 12716889

61. adenosine 3',5'-bisphosphate Golgi transport
   adenosine 3',5'-bismonophosphate(4-) [Golgi apparatus] => adenosine 3',5'-bismonophosphate(4-) [cytosol]

62. phosphatidylcholine scramblase
   Phosphatidylcholine [cytosol] <=> Phosphatidylcholine [Golgi apparatus]
   Evidence: PMID 10856717

63. phosphatidylethanolamine scramblase
   phosphatidylethanolamine [cytosol] <=> phosphatidylethanolamine [Golgi apparatus]
   Evidence: PMID 10856717

64. phosphate transport, Golgi apparatus
   hydrogenphosphate [Golgi apparatus] => hydrogenphosphate [cytosol]

65. phosphatidylserine scramblase
   Phosphatidylserine (homo sapiens) [cytosol] <=> phosphatidylserine [Golgi apparatus]
   Evidence: PMID 10856717

66. Ser/Thr transport (from golgi to lysosome)
   protein-linked serine or threonine residue (O-glycosylation site) [Golgi apparatus] <=> protein-linked serine or threonine residue (O-glycosylation site) [lysosome]
   Evidence: PMID 10811962, 11161786

67. sgalside hs intracellular transport
   sulfatide galactocerebroside [cytosol] <=> sulfatide galactocerebroside [Golgi apparatus]
   Note: unknown mechanism for transport - however must get to other intracellular compartments (e.g. lysosome for degradation) NJ

68. sphingomyelin intracellular transport
   sphingomyelin betaine [cytosol] <=> sphingomyelin betaine [Golgi apparatus]
   Evidence: PMID 15907394
   Note: unknown mechanism for transport - however must get to other intracellular compartments (e.g. lysosome for degradation) NJ

69. UDPgalactose transport (Golgi), EC 5.1.3.2
   UDP-D-galactose(2-) [cytosol] => UDP-D-galactose(2-) [Golgi apparatus]
   Evidence: PMID 11117433

70. UDP-Gal Golgi transport via CMP antiport
   UDP-D-galactose(2-) [cytosol] + UMP(2-) [Golgi apparatus] <=> UDP-D-galactose(2-) [Golgi apparatus] + UMP [cytosol]
   Genes: SLC35A2
   Evidence: PMID 11784306, 8889805, 9010752, 9399569, 9562625

71. UDPGlcA Golgi transport via UMP antiport
   UDP-alpha-D-glucuronate(3-) [Golgi apparatus] + UMP [cytosol] <=> UDP-D-glucuronate [cytosol] + UMP(2-) [Golgi apparatus]

72. UDP-Glc Golgi transport via CMP antiport
   UDPglucose [cytosol] + UMP(2-) [Golgi apparatus] <=> UMP [cytosol] + [(2R,3S,4R,5R)-5-(2,4-dioxo-1,2,3,4-tetrahydropyrimidin-1-yl)-3,4-dihydroxyoxolan-2-yl]methyl {[(3R,4S,5S,6R)-3,4,5-trihydroxy-6-(hydroxymethyl)oxan-2-yl phosphonato]oxy}phosphonate [Golgi apparatus]
   Genes: (SLC35A3) or (SLC35B4) or (SLC35D2)
   Evidence: PMID 10393322, 15082721, 15607426, 15911612, 1730575, 3093474

73. UDP-Xyl Golgi transport via CMP antiport
   UMP(2-) [Golgi apparatus] + UDP-alpha-D-xylose(2-) [cytosol] <=> UMP [cytosol] + UDP-alpha-D-xylose(2-) [Golgi apparatus]
   Genes: SLC35B4
   Evidence: PMID 15911612, 1730575, 3093474

74. UDP-GalNAc Golgi transport via CMP antiport
   UMP(2-) [Golgi apparatus] + UDP-N-acetyl-D-galactosamine(2-) [cytosol] <=> UDP-N-acetyl-D-galactosamine(2-) [Golgi apparatus] + UMP [cytosol]
   Genes: SLC35A2
   Evidence: PMID 11784306, 8889805, 9010752, 9399569, 9562625

75. UDP-GlcNAc Golgi transport via CMP antiport
   UDP-N-acetyl-alpha-D-glucosamine(2-) [cytosol] + UMP(2-) [Golgi apparatus] <=> UDP-N-acetyl-alpha-D-glucosamine(2-) [Golgi apparatus] + UMP [cytosol]
   Genes: SLC35D2
   Evidence: PMID 15082721, 15607426

76. Xyl-L-Ser (protein) transport from endoplasmic reticulum to Golgi apparatus
   Xyl-L-Ser (protein) [endoplasmic reticulum] => Xyl-L-Ser (protein) [Golgi apparatus]
   Evidence: PMID 8496172
   Note: immunocytochemistry, subcellular fractionation, and electron microscopy have demonstrated that xylosylation begins in the ER and continues in the early Golgi [Kearns, J Biol Chem 1993] PMID: 8496172 NCD

77. GDPFuc Golgi transport via CMP antiport
   GDP-L-fucose(2-) [cytosol] + GMP(3-) [Golgi apparatus] <=> GDP-L-fucose(2-) [Golgi apparatus] + GMP [cytosol]
   Genes: SLC35C1
   Evidence: PMID 11326279, 11326280

78. GMP transport (Golgi), EC 6.3.5.2
   GMP [cytosol] <=> GMP(3-) [Golgi apparatus]
   Evidence: PMID 7706277

Subsystem: Transport, golgi apparatus